One subsystem of AGORA2 Campylobacter jejuni subsp jejuni 1997 7, a genome-scale metabolic model of Campylobacter jejuni subsp jejuni 1997 7, version 2.01: 11 reactions and 2 genes.

reaction | equation | compartment | EC | gene rule | PMID
adenosylcobinamide amidohydrolase | adenosyl-cobyric acid + 1-Aminopropan-2-ol <-> Adenosyl cobinamide + H2O | cytosol | 3.5.1.90 | WP_002872737.1 | -
Adenosyl cobinamide kinase | Adenosyl cobinamide + ATP -> Adenosyl cobinamide phosphate + ADP + H+ | cytosol | 2.7.1.156 | - | -
Adenosyl cobinamide phosphate guanyltransferase | Adenosyl cobinamide phosphate + GTP + H+ -> Adenosine-GDP-cobinamide + Diphosphate | cytosol | 2.7.1.156 | - | -
Adenosylcobalamin 5-phosphate synthase | Adenosine-GDP-cobinamide + N1-(alpha-D-ribosyl)-5,6-dimethylbenzimidazole -> Adenosylcobalamin + GMP + H+ | cytosol | 3.1.3.73 | - | -
Cobinamide adenyltransferase | ATP + Cobinamide + H+ <-> Adenosyl cobinamide + triphosphate(5-) | cytosol | 2.5.1.17 | - | -
Oxygen Independent coproporphyrinogen-III oxidase | 2 S-Adenosyl-L-methionine + Coproporphyrinogen III -> 2 CO2 + 2 5-Deoxyadenosine + 2 L-methionine + Protoporphyrinogen IX | cytosol | 1.3.99.22 | CJE21_RS08125 | -
protoporphyrinogen oxidase (anaerobic) | 3 Fumarate + Protoporphyrinogen IX -> Protoporphyrin + 3 Succinate | cytosol | 1.3.3.4 | - | -
alpha-ribazole 5-phosphate phosphatase | N1-(5-Phospho-alpha-D-ribosyl)-5,6-dimethylbenzimidazole + H2O -> phosphate + N1-(alpha-D-ribosyl)-5,6-dimethylbenzimidazole | cytosol | 3.1.3.- | - | -
uroporphyrinogen methyltransferase | 2 S-Adenosyl-L-methionine + Uroporphyrinogen III -> 2 S-Adenosyl-L-homocysteine + dihydrosirohydrochlorin + H+ | cytosol | 2.1.1.107 | - | -
sirohydrochlorin dehydrogenase (NAD) | dihydrosirohydrochlorin + NAD+ -> H+ + NADH + sirohydrochlorin | cytosol | 1.3.1.76, 2.1.1.107 | - | -
sirohydrochlorin ferrochelatase | Fe2+ + sirohydrochlorin -> 3 H+ + Siroheme | cytosol | 2.1.1.107, 1.3.1.76, 4.99.1.4 | - | -

Subsystem: Vitamin B12 metabolism